One subsystem of The Consensus Genome-Scale Metabolic Model of Yeast (hongzhonglu/digital_cell_course), a genome-scale metabolic model of Saccharomyces cerevisiae S288C: 41 reactions and 1 gene.

1. ceramide-2' (sphinganine:n-C24:0OH) transport
   ceramide-2' (C24) [endoplasmic reticulum] <=> ceramide-2' (C24) [Golgi]
   Evidence: PMID 12484746

2. ceramide-2' (sphinganine:n-C26:0OH) transport
   ceramide-2' (C26) [endoplasmic reticulum] <=> ceramide-2' (C26) [Golgi]
   Evidence: PMID 12484746

3. ceramide-3 (Phytosphingosine:n-C24:0OH) transport
   ceramide-3 (C24) [endoplasmic reticulum] <=> ceramide-3 (C24) [Golgi]
   Evidence: PMID 12484746

4. ceramide-3 (Phytosphingosine:n-C26:0OH) transport
   ceramide-3 (C26) [endoplasmic reticulum] <=> ceramide-3 (C26) [Golgi]
   Evidence: PMID 12484746

5. ceramide transport
   ceramide-1 (C24) [Golgi] <=> ceramide-1 (C24) [endoplasmic reticulum]

6. ceramide transport
   ceramide-2 (C24) [Golgi] <=> ceramide-2 (C24) [endoplasmic reticulum]

7. ceramide transport
   ceramide-4 (C24) [Golgi] <=> ceramide-4 (C24) [endoplasmic reticulum]

8. ceramide transport
   ceramide-1 (C26) [Golgi] <=> ceramide-1 (C26) [endoplasmic reticulum]

9. ceramide transport
   ceramide-2 (C26) [Golgi] <=> ceramide-2 (C26) [endoplasmic reticulum]

10. ceramide transport
   ceramide-4 (C26) [Golgi] <=> ceramide-4 (C26) [endoplasmic reticulum]

11. IPC transport
   inositol-P-ceramide A (C24) [Golgi] <=> inositol-P-ceramide A (C24) [endoplasmic reticulum]

12. IPC transport
   inositol-P-ceramide B (C24) [Golgi] <=> inositol-P-ceramide B (C24) [endoplasmic reticulum]

13. IPC transport
   inositol-P-ceramide B' (C24) [Golgi] <=> inositol-P-ceramide B' (C24) [endoplasmic reticulum]

14. IPC transport
   inositol-P-ceramide C (C24) [Golgi] <=> inositol-P-ceramide C (C24) [endoplasmic reticulum]

15. IPC transport
   inositol-P-ceramide D (C24) [Golgi] <=> inositol-P-ceramide D (C24) [endoplasmic reticulum]

16. IPC transport
   inositol-P-ceramide A (C26) [Golgi] <=> inositol-P-ceramide A (C26) [endoplasmic reticulum]

17. IPC transport
   inositol-P-ceramide B (C26) [Golgi] <=> inositol-P-ceramide B (C26) [endoplasmic reticulum]

18. IPC transport
   inositol-P-ceramide B' (C26) [Golgi] <=> inositol-P-ceramide B' (C26) [endoplasmic reticulum]

19. IPC transport
   inositol-P-ceramide C (C26) [Golgi] <=> inositol-P-ceramide C (C26) [endoplasmic reticulum]

20. IPC transport
   inositol-P-ceramide D (C26) [Golgi] <=> inositol-P-ceramide D (C26) [endoplasmic reticulum]

21. M(IP)2C transport
   inositol phosphomannosylinositol phosphoceramide A (C24) [Golgi] <=> inositol phosphomannosylinositol phosphoceramide A (C24) [endoplasmic reticulum]

22. M(IP)2C transport
   inositol phosphomannosylinositol phosphoceramide B (C24) [Golgi] <=> inositol phosphomannosylinositol phosphoceramide B (C24) [endoplasmic reticulum]

23. M(IP)2C transport
   inositol phosphomannosylinositol phosphoceramide B' (C24) [Golgi] <=> inositol phosphomannosylinositol phosphoceramide B' (C24) [endoplasmic reticulum]

24. M(IP)2C transport
   inositol phosphomannosylinositol phosphoceramide C (C24) [Golgi] <=> inositol phosphomannosylinositol phosphoceramide C (C24) [endoplasmic reticulum]

25. M(IP)2C transport
   inositol phosphomannosylinositol phosphoceramide D (C24) [Golgi] <=> inositol phosphomannosylinositol phosphoceramide D (C24) [endoplasmic reticulum]

26. M(IP)2C transport
   inositol phosphomannosylinositol phosphoceramide A (C26) [Golgi] <=> inositol phosphomannosylinositol phosphoceramide A (C26) [endoplasmic reticulum]

27. M(IP)2C transport
   inositol phosphomannosylinositol phosphoceramide B (C26) [Golgi] <=> inositol phosphomannosylinositol phosphoceramide B (C26) [endoplasmic reticulum]

28. M(IP)2C transport
   inositol phosphomannosylinositol phosphoceramide B' (C26) [Golgi] <=> inositol phosphomannosylinositol phosphoceramide B' (C26) [endoplasmic reticulum]

29. M(IP)2C transport
   inositol phosphomannosylinositol phosphoceramide C (C26) [Golgi] <=> inositol phosphomannosylinositol phosphoceramide C (C26) [endoplasmic reticulum]

30. M(IP)2C transport
   inositol phosphomannosylinositol phosphoceramide D (C26) [Golgi] <=> inositol phosphomannosylinositol phosphoceramide D (C26) [endoplasmic reticulum]

31. MIPC transport
   mannosylinositol phosphorylceramide A (C24) [Golgi] <=> mannosylinositol phosphorylceramide A (C24) [endoplasmic reticulum]

32. MIPC transport
   mannosylinositol phosphorylceramide B (C24) [Golgi] <=> mannosylinositol phosphorylceramide B (C24) [endoplasmic reticulum]

33. MIPC transport
   mannosylinositol phosphorylceramide B' (C24) [Golgi] <=> mannosylinositol phosphorylceramide B' (C24) [endoplasmic reticulum]

34. MIPC transport
   mannosylinositol phosphorylceramide C (C24) [Golgi] <=> mannosylinositol phosphorylceramide C (C24) [endoplasmic reticulum]

35. MIPC transport
   mannosylinositol phosphorylceramide D (C24) [Golgi] <=> mannosylinositol phosphorylceramide D (C24) [endoplasmic reticulum]

36. MIPC transport
   mannosylinositol phosphorylceramide A (C26) [Golgi] <=> mannosylinositol phosphorylceramide A (C26) [endoplasmic reticulum]

37. MIPC transport
   mannosylinositol phosphorylceramide B (C26) [Golgi] <=> mannosylinositol phosphorylceramide B (C26) [endoplasmic reticulum]

38. MIPC transport
   mannosylinositol phosphorylceramide B' (C26) [Golgi] <=> mannosylinositol phosphorylceramide B' (C26) [endoplasmic reticulum]

39. MIPC transport
   mannosylinositol phosphorylceramide C (C26) [Golgi] <=> mannosylinositol phosphorylceramide C (C26) [endoplasmic reticulum]

40. MIPC transport
   mannosylinositol phosphorylceramide D (C26) [Golgi] <=> mannosylinositol phosphorylceramide D (C26) [endoplasmic reticulum]

41. UDP-N-acetylglucosamine transporter YEA4
   UDP-N-acetyl-alpha-D-glucosamine [endoplasmic reticulum] <=> UDP-N-acetyl-alpha-D-glucosamine [Golgi]
   Genes: YEA4 [YEL004W]
   Note: added after new annotation (PR #142)

Subsystem: Transport [er, g]